AGORA2 Streptococcus pneumoniae SPN033038: Arginine and proline metabolism
Organism: Streptococcus pneumoniae SPN033038
14 reactions and 10 genes.

reaction | equation | compartment | EC | gene rule | PMID
5DOAN: 5-deoxyadenosine nuclosidase | 5-Deoxyadenosine + H2O → 5-deoxyribose + Adenine | cytosol | - | - | -
ADMDC: Adenosylmethionine Decarboxylase | S-Adenosyl-L-methionine + H+ → S-Adenosylmethioninamine + CO2 | cytosol | 4.1.1.50 | - | -
ARGDA: Arginine deiminase | L-arginine + H2O → L-citrulline + Ammonium | cytosol | 3.5.3.6 | SPN033038_RS05570 | -
ARGDC: arginine decarboxylase | L-arginine + H+ → agmatinium(2+) + CO2 | cytosol | 4.1.1.19 | SPN033038_RS10900 | -
AGMD: Agmantine deiminase | agmatinium(2+) + H2O → N-Carbamoylputrescine + Ammonium | cytosol | 3.5.3.12 | SPN033038_RS10930 | -
CBMKr: Carbamate kinase | ATP + CO2 + Ammonium ⇌ ADP + Carbamoyl phosphate + 2 H+ | cytosol | 2.7.2.2 | SPN033038_RS05560 | -
EHGLAT: L-Erythro-4-Hydroxyglutamate:2-Oxoglutarate Aminotransferase | 2-Oxoglutarate + erythro-4-hydroxy-L-glutamate(1-) → 4-hydroxy-2-oxoglutarate(2-) + L-glutamate | cytosol | 2.6.1.1 | SPN033038_RS02450 | -
DDPGA: 2-dehydro-3-deoxy-phosphogluconate aldolase | 4-hydroxy-2-oxoglutarate(2-) ⇌ glyoxylate + Pyruvate | cytosol | 4.1.2.14 | SPN033038_RS07855 and SPN033038_RS07855 | -
GLU5K: glutamate 5-kinase | ATP + L-glutamate → ADP + L-Glutamate 5-phosphate | cytosol | 2.7.2.11 | 869312.3.2338.peg | -
G5SDr: Glutamate-5-semialdehyde dehydrogenase, reversible | L-Glutamate 5-phosphate + H+ + NADPH ⇌ L-Glutamate 5-semialdehyde + NADP+ + phosphate | cytosol | 1.2.1.41 | 869312.3.2339.peg | -
MTAN: methylthioadenosine nucleosidase | 5-Methylthioadenosine + H2O → 5-Methylthio-D-ribose + Adenine | cytosol | 3.2.2.16 | SPN033038_RS11295 and SPN033038_RS11295 | -
ORNTA: ornithine transaminase | 2-Oxoglutarate + Ornithine → L-Glutamate 5-semialdehyde + L-glutamate | cytosol | 2.6.1.13 | - | -
P5CRyr: L-ProlineNADP+ 5-oxidoreductase | NADP+ + L-proline ⇌ 1-Pyrroline-5-carboxylate + 2 H+ + NADPH | cytosol | 1.5.1.2 | SPN033038_RS10990 | -
PRO1x: L-ProlineNAD+ 5-Oxidoreductase | NAD+ + L-proline → 1-Pyrroline-5-carboxylate + 2 H+ + NADH | cytosol | 1.5.1.2, 1.5.99.8 | SPN033038_RS10990 | -

Genes: SPN033038_RS10930, SPN033038_RS05570, SPN033038_RS10900, SPN033038_RS05560, SPN033038_RS07855, SPN033038_RS02450, 869312.3.2339.peg, 869312.3.2338.peg, SPN033038_RS11295, SPN033038_RS10990